Cardiolipin Biosynthesis CL(i-13:0/i-16:0/i-12:0/i-15:0) (SMP0058304, PW059229)

Organism: Homo sapiens
Category: Disease

Summary:
Cardiolipin (CL) is an important component of the inner mitochondrial membrane where it constitutes about 20% of the total lipid composition. It is essential for the optimal function of numerous enzymes that are involved in mitochondrial energy metabolism. (Wikipedia) Cardiolipin biosynthesis occurs mainly in the mitochondria, but there also exists an alternative synthesis route for CDP-diacylglycerol that takes place in the endoplasmic reticulum. This second route may supplement this pathway. All membrane-localized enzymes are coloured dark green in the image. First, dihydroxyacetone phosphate (or glycerone phosphate) from glycolysis is used by the cytosolic enzyme glycerol-3-phosphate dehydrogenase [NAD(+)] to synthesize sn-glycerol 3-phosphate. Second, the mitochondrial outer membrane enzyme glycerol-3-phosphate acyltransferase esterifies an acyl-group to the sn-1 position of sn-glycerol 3-phosphate to form 1-acyl-sn-glycerol 3-phosphate (lysophosphatidic acid or LPA). Third, the enzyme 1-acyl-sn-glycerol-3-phosphate acyltransferase converts LPA into phosphatidic acid (PA or 1,2-diacyl-sn-glycerol 3-phosphate) by esterifying an acyl-group to the sn-2 position of the glycerol backbone. PA is then transferred to the inner mitochondrial membrane to continue cardiolipin synthesis. Fourth, magnesium-dependent phosphatidate cytidylyltransferase catalyzes the conversion of PA into CDP-diacylglycerol. Fifth, CDP-diacylglycerol--glycerol-3-phosphate 3-phosphatidyltransferase synthesizes phosphatidylglycerophosphate (PGP). Sixth, phosphatidylglycerophosphatase and protein-tyrosine phosphatase dephosphorylates PGP to form phosphatidylglycerol (PG). Last, cardiolipin synthase catalyzes the synthesis of cardiolipin by transferring a phosphatidyl group from a second CDP-diacylglycerol to PG. It requires a divalent metal cation cofactor. Newly synthesized cardiolipins undergo remodeling, a process carried out by the enzyme tafazzin. A mutated tafazzin gene disrupts this post-synthetic remodeling and causes Barth syndrome (BTHS), an X-linked human disease (PMID: 16973164). BTHS patients seem to lack acyl specificity and consequently, many potential cardiolipin species can exist (PMID: 16226238).

Reactions:
1. NADH + Dihydroxyacetone phosphate + Hydrogen Ion => NAD + Glycerol 3-phosphate; enzyme: Glycerol-3-phosphate dehydrogenase [NAD(+)], cytoplasmic (GPD1)
2. Isotridecanoyl-CoA + Glycerol 3-phosphate => Coenzyme A + LPA(i-13:0/0:0); enzyme: Glycerol-3-phosphate acyltransferase 1, mitochondrial (GPAM)
3. LPA(i-13:0/0:0) + Isohexadecanoyl-CoA => Coenzyme A + PA(i-13:0/i-16:0); enzyme: 1-acyl-sn-glycerol-3-phosphate acyltransferase epsilon (AGPAT5)
4. PA(i-13:0/i-16:0) + Cytidine triphosphate => CDP-DG(i-13:0/i-16:0) + Pyrophosphate; enzyme: Phosphatidate cytidylyltransferase 2 (CDS2); EC 2.7.7.41
5. CDP-DG(i-13:0/i-16:0) + Glycerol 3-phosphate => Cytidine monophosphate + PGP(i-13:0/i-16:0); enzyme: CDP-diacylglycerol--glycerol-3-phosphate 3-phosphatidyltransferase, mitochondrial (PGS1); EC 2.7.8.5
6. Water + PGP(i-13:0/i-16:0) => PG(i-13:0/i-16:0) + Phosphate; enzyme: Phosphatidylglycerophosphatase and protein-tyrosine phosphatase 1 (PTPMT1)
7. PG(i-13:0/i-16:0) + CDP-DG(i-12:0/i-15:0) => Cytidine monophosphate + CL(i-13:0/i-16:0/i-12:0/i-15:0); enzyme: Cardiolipin synthase (CRLS1)

Linked pathways:
Glycolysis via Dihydroxyacetone phosphate

Proteins:
Phosphatidate cytidylyltransferase 2 (CDS2, O95674); Cardiolipin synthase (CRLS1, Q9UJA2); CDP-diacylglycerol--glycerol-3-phosphate 3-phosphatidyltransferase, mitochondrial (PGS1, Q32NB8); Glycerol-3-phosphate acyltransferase 1, mitochondrial (GPAM, Q9HCL2); Glycerol-3-phosphate dehydrogenase [NAD(+)], cytoplasmic (GPD1, P21695); Phosphatidylglycerophosphatase and protein-tyrosine phosphatase 1 (PTPMT1, Q8WUK0); 1-acyl-sn-glycerol-3-phosphate acyltransferase epsilon (AGPAT5, Q9NUQ2)

Metabolites:
CDP-DG(i-12:0/i-15:0); CDP-DG(i-13:0/i-16:0); CL(i-13:0/i-16:0/i-12:0/i-15:0); Coenzyme A; Cytidine monophosphate; Cytidine triphosphate; Dihydroxyacetone phosphate; Glycerol 3-phosphate; Hydrogen Ion; Isohexadecanoyl-CoA; Isotridecanoyl-CoA; LPA(i-13:0/0:0); NAD; NADH; PA(i-13:0/i-16:0); PG(i-13:0/i-16:0); PGP(i-13:0/i-16:0); Phosphate; Pyrophosphate; Water

References:
PMID 16678169, PMID 21173190, PMID 22409430, PMID 18238778, PMID 16460752, PMID 24549054, PMID 7772607, PMID 14702039, PMID 17974005